Cardiolipin Biosynthesis CL(14:1(9Z)/14:1(11Z)/16:0/22:0) (PW010416)

Organism: Saccharomyces cerevisiae S288C
Source: YMDB

Reactions of these enzymes among the pathway's metabolites:
1. PA(14:1(9Z)/14:1(11Z)) + Hydrogen Ion + Cytidine triphosphate => Pyrophosphate + CDP-DG(14:1(9Z)/14:1(11Z)); enzyme: Phosphatidate cytidylyltransferase (CDS1), Phosphatidate cytidylyltransferase, mitochondrial (TAM41)
2. CDP-DG(14:1(9Z)/14:1(11Z)) + Glycerol 3-phosphate => PGP(16:0/16:0) + Hydrogen Ion + Cytidine monophosphate; enzyme: CDP-diacylglycerol--glycerol-3-phosphate 3-phosphatidyltransferase (PGS1)
3. PGP(16:0/16:0) + water => phosphate + PG(16:0/16:0); enzyme: Phosphatidylglycerophosphatase GEP4, mitochondrial (GEP4)
4. PG(16:0/16:0) + CDP-DG(16:0/22:0) => Cytidine monophosphate + Hydrogen Ion + CL(14:1(9Z)/14:1(11Z)/16:0/22:0); enzyme: Cardiolipin synthase (CRD1)
5. CL(14:1(9Z)/14:1(11Z)/16:0/22:0) => 1-MLCL(0:0/16:0/16:0/16:0); enzyme: Cld1p (N1P9W4)
6. 2-MLCL(16:0/16:0/16:0/0:0) => CL(14:1(9Z)/14:1(11Z)/16:0/22:0); enzyme: Taz1p (N1NWI7)

Proteins:
Probable 1-acyl-sn-glycerol-3-phosphate acyltransferase (SLC1, YDL052C, P33333); Glycerol-3-phosphate O-acyltransferase 1 (GPT1, YBL011W, P32784); Glycerol-3-phosphate O-acyltransferase 2 (GPT2, YKR067W, P36148); Lysophospholipid acyltransferase (ALE1, YOR175C, Q08548); CDP-diacylglycerol--glycerol-3-phosphate 3-phosphatidyltransferase (PGS1, YCL004W, P25578); Phosphatidate cytidylyltransferase (CDS1, YBR029C, P38221); Cardiolipin synthase (CRD1, YDL142C, Q07560); Lipase 5 (TGL5, YOR081C, Q12043); Lipase 4 (TGL4, YKR089C, P36165); Phosphatidylglycerophosphatase GEP4, mitochondrial (GEP4, YHR100C, P38812); Taz1p (N1NWI7); Cld1p (N1P9W4); Mitochondrial distribution and morphology protein 35 (MDM35, YKL053C-A, O60200); Mitochondrial distribution and morphology protein 10 (MDM10, YAL010C, P18409); Maintenance of mitochondrial morphology protein 1 (MMM1, YLL006W, P41800); Mitochondrial distribution and morphology protein 34 (MDM34, YGL219C, P53083); Phosphatidate cytidylyltransferase, mitochondrial (TAM41, YGR046W, P53230); Protein UPS1, mitochondrial (UPS1, YLR193C, Q05776); Lysophosphatidic acid:oleoyl-CoA acyltransferase 1 (LOA1, YPR139C, Q06508); Mitochondrial distribution and morphology protein 12 (MDM12, YOL009C, Q92328)

Metabolites:
Coenzyme A; Glycerol 3-phosphate; Pyrophosphate; LPA(16:0/0:0); Cytidine triphosphate; Palmityl-CoA; Dihydroxyacetone phosphate; Cytidine monophosphate; NADPH; NADP; hexadec-2-enoyl-CoA; palmitoyl-CoA; hydron; water; phosphate; PA(16:0/16:1(9Z)); CL(14:1(9Z)/14:1(11Z)/16:0/22:0); 1-MLCL(0:0/16:0/16:0/16:0); 2-MLCL(16:0/16:0/16:0/0:0); CDP-DG(14:1(9Z)/14:1(11Z)); CDP-DG(16:0/22:0); PA(14:1(9Z)/14:1(11Z)); PGP(16:0/16:0); PG(16:0/16:0); Glycerone phosphate